Selenocompound metabolism in Acinetobacter calcoaceticus (strain PHEA-2)
Subsystem of Path2Models BMID000000141987, a genome-scale metabolic model of Acinetobacter calcoaceticus (strain PHEA-2). It holds 9 reactions and 12 genes.
The model assigns no subsystems; reactions are grouped by the KEGG pathway of their KEGG reaction, so a group may be only a fragment of its pathway. Arrows are two-way because the pipeline did not curate directions.

1. Hydrogen selenide:NADP+ oxidoreductase (MNXR15372_i), EC 1.8.1.2, 1.8.1.9
   2 H(+) + 3 H2O + 3 NADP(+) + hydrogen selenide <=> 5 H(+) + selenous acid + 3 NADPH  (intracellular)
   Genes: trxB
   KEGG R03596

2. R09367 (MNXR61124_i)
   H(+) + selenous acid + 4 glutathione <=> glutathione disulfide(2-) + 3 H2O + selenodiglutathione(2-)  (intracellular)
   KEGG R09367

3. L-selenocysteine selenide-lyase (L-alanine-forming) (MNXR57189_i), EC 4.4.1.16
   H(+) + L-alanine zwitterion + an oxidized electron acceptor + hydrogen selenide <=> AH2 + L-selenocysteine zwitterion  (intracellular)
   Genes: BDGL_000788
   KEGG R03599

4. ATP:selenate adenylyltransferase (MNXR55908_i), EC 2.7.7.4
   2 H(+) + selenic acid + ATP <=> 2 H(+) + diphosphate(3-) + adenosine 5'-phosphoselenate  (intracellular)
   Genes: cysD or cysNC or MetaCyc_GH86_289_MONOMER or MetaCyc_GH86_290_MONOMER
   KEGG R04929

5. Selenomethionine:tRNAMet ligase (AMP-forming) (MNXR59708_i), EC 6.1.1.10
   diphosphate(3-) + AMP + Sem-tRNA(Met) <=> L-selenomethionine + ATP + tRNA(Met)  (intracellular)
   Genes: metG
   KEGG R04773

6. 5-methyltetrahydropteroyltri-L-glutamate:L-selenohomocysteine Se-methyltransferase (MNXR61122_i), EC 2.1.1.13, 2.1.1.14
   5 H(+) + L-selenomethionine + tetrahydropteroyltri-L-glutamate(4-) <=> 5 H(+) + selenohomocysteine + 5-methyltetrahydropteroyltri-L-glutamate(4-)  (intracellular)
   Genes: metH or metE or MetaCyc_GH86_3665_MONOMER
   KEGG R09365

7. Selenocystathionine L-homocysteine-lyase (deaminating) (MNXR15847_i), EC 4.4.1.8
   2 H(+) + NH4(+) + pyruvate + selenohomocysteine <=> 2 H(+) + L-selenocystathionine + H2O  (intracellular)
   Genes: metC or MetaCyc_GH86_2590_MONOMER
   KEGG R04941

8. Se-methyl-L-selenocysteine methaneselenol-lyase (deaminating; pyruvate-forming) (MNXR61123_i), EC 4.4.1.16
   H2O + Se-methyl-L-selenocysteine zwitterion <=> NH4(+) + pyruvate + methylselenol  (intracellular)
   Genes: BDGL_000788
   KEGG R09366

9. methaneselenol:NADP+ oxidoreductase (MNXR61128_i), EC 1.8.1.9
   2 H2O + 2 NADP(+) + methylselenol <=> 2 H(+) + Methylselenic acid + 2 NADPH  (intracellular)
   Genes: trxB
   KEGG R09372